Transport [er, g] in Saccharomyces cerevisiae S288C
Subsystem of The Consensus Genome-Scale Metabolic Model of Yeast (hongzhonglu/digital_cell_course), a genome-scale metabolic model of Saccharomyces cerevisiae S288C. It holds 41 reactions and 1 gene.

1. ceramide-2' (sphinganine:n-C24:0OH) transport
   ceramide-2' (C24) [endoplasmic reticulum] <=> ceramide-2' (C24) [Golgi]
   Evidence: PMID 12484746

2. ceramide-2' (sphinganine:n-C26:0OH) transport
   ceramide-2' (C26) [endoplasmic reticulum] <=> ceramide-2' (C26) [Golgi]
   Evidence: PMID 12484746

3. ceramide-3 (Phytosphingosine:n-C24:0OH) transport
   ceramide-3 (C24) [endoplasmic reticulum] <=> ceramide-3 (C24) [Golgi]
   Evidence: PMID 12484746

4. ceramide-3 (Phytosphingosine:n-C26:0OH) transport
   ceramide-3 (C26) [endoplasmic reticulum] <=> ceramide-3 (C26) [Golgi]
   Evidence: PMID 12484746

5. ceramide transport
   ceramide-1 (C24) [Golgi] <=> ceramide-1 (C24) [endoplasmic reticulum]
   MetaNetX MNXR137412

6. ceramide transport
   ceramide-2 (C24) [Golgi] <=> ceramide-2 (C24) [endoplasmic reticulum]
   MetaNetX MNXR137414

7. ceramide transport
   ceramide-4 (C24) [Golgi] <=> ceramide-4 (C24) [endoplasmic reticulum]

8. ceramide transport
   ceramide-1 (C26) [Golgi] <=> ceramide-1 (C26) [endoplasmic reticulum]
   MetaNetX MNXR137413

9. ceramide transport
   ceramide-2 (C26) [Golgi] <=> ceramide-2 (C26) [endoplasmic reticulum]
   MetaNetX MNXR137415

10. ceramide transport
   ceramide-4 (C26) [Golgi] <=> ceramide-4 (C26) [endoplasmic reticulum]

11. IPC transport
   inositol-P-ceramide A (C24) [Golgi] <=> inositol-P-ceramide A (C24) [endoplasmic reticulum]

12. IPC transport
   inositol-P-ceramide B (C24) [Golgi] <=> inositol-P-ceramide B (C24) [endoplasmic reticulum]

13. IPC transport
   inositol-P-ceramide B' (C24) [Golgi] <=> inositol-P-ceramide B' (C24) [endoplasmic reticulum]

14. IPC transport
   inositol-P-ceramide C (C24) [Golgi] <=> inositol-P-ceramide C (C24) [endoplasmic reticulum]

15. IPC transport
   inositol-P-ceramide D (C24) [Golgi] <=> inositol-P-ceramide D (C24) [endoplasmic reticulum]

16. IPC transport
   inositol-P-ceramide A (C26) [Golgi] <=> inositol-P-ceramide A (C26) [endoplasmic reticulum]

17. IPC transport
   inositol-P-ceramide B (C26) [Golgi] <=> inositol-P-ceramide B (C26) [endoplasmic reticulum]

18. IPC transport
   inositol-P-ceramide B' (C26) [Golgi] <=> inositol-P-ceramide B' (C26) [endoplasmic reticulum]

19. IPC transport
   inositol-P-ceramide C (C26) [Golgi] <=> inositol-P-ceramide C (C26) [endoplasmic reticulum]

20. IPC transport
   inositol-P-ceramide D (C26) [Golgi] <=> inositol-P-ceramide D (C26) [endoplasmic reticulum]

21. M(IP)2C transport
   inositol phosphomannosylinositol phosphoceramide A (C24) [Golgi] <=> inositol phosphomannosylinositol phosphoceramide A (C24) [endoplasmic reticulum]

22. M(IP)2C transport
   inositol phosphomannosylinositol phosphoceramide B (C24) [Golgi] <=> inositol phosphomannosylinositol phosphoceramide B (C24) [endoplasmic reticulum]

23. M(IP)2C transport
   inositol phosphomannosylinositol phosphoceramide B' (C24) [Golgi] <=> inositol phosphomannosylinositol phosphoceramide B' (C24) [endoplasmic reticulum]

24. M(IP)2C transport
   inositol phosphomannosylinositol phosphoceramide C (C24) [Golgi] <=> inositol phosphomannosylinositol phosphoceramide C (C24) [endoplasmic reticulum]

25. M(IP)2C transport
   inositol phosphomannosylinositol phosphoceramide D (C24) [Golgi] <=> inositol phosphomannosylinositol phosphoceramide D (C24) [endoplasmic reticulum]

26. M(IP)2C transport
   inositol phosphomannosylinositol phosphoceramide A (C26) [Golgi] <=> inositol phosphomannosylinositol phosphoceramide A (C26) [endoplasmic reticulum]

27. M(IP)2C transport
   inositol phosphomannosylinositol phosphoceramide B (C26) [Golgi] <=> inositol phosphomannosylinositol phosphoceramide B (C26) [endoplasmic reticulum]

28. M(IP)2C transport
   inositol phosphomannosylinositol phosphoceramide B' (C26) [Golgi] <=> inositol phosphomannosylinositol phosphoceramide B' (C26) [endoplasmic reticulum]

29. M(IP)2C transport
   inositol phosphomannosylinositol phosphoceramide C (C26) [Golgi] <=> inositol phosphomannosylinositol phosphoceramide C (C26) [endoplasmic reticulum]

30. M(IP)2C transport
   inositol phosphomannosylinositol phosphoceramide D (C26) [Golgi] <=> inositol phosphomannosylinositol phosphoceramide D (C26) [endoplasmic reticulum]

31. MIPC transport
   mannosylinositol phosphorylceramide A (C24) [Golgi] <=> mannosylinositol phosphorylceramide A (C24) [endoplasmic reticulum]

32. MIPC transport
   mannosylinositol phosphorylceramide B (C24) [Golgi] <=> mannosylinositol phosphorylceramide B (C24) [endoplasmic reticulum]

33. MIPC transport
   mannosylinositol phosphorylceramide B' (C24) [Golgi] <=> mannosylinositol phosphorylceramide B' (C24) [endoplasmic reticulum]

34. MIPC transport
   mannosylinositol phosphorylceramide C (C24) [Golgi] <=> mannosylinositol phosphorylceramide C (C24) [endoplasmic reticulum]

35. MIPC transport
   mannosylinositol phosphorylceramide D (C24) [Golgi] <=> mannosylinositol phosphorylceramide D (C24) [endoplasmic reticulum]

36. MIPC transport
   mannosylinositol phosphorylceramide A (C26) [Golgi] <=> mannosylinositol phosphorylceramide A (C26) [endoplasmic reticulum]

37. MIPC transport
   mannosylinositol phosphorylceramide B (C26) [Golgi] <=> mannosylinositol phosphorylceramide B (C26) [endoplasmic reticulum]

38. MIPC transport
   mannosylinositol phosphorylceramide B' (C26) [Golgi] <=> mannosylinositol phosphorylceramide B' (C26) [endoplasmic reticulum]

39. MIPC transport
   mannosylinositol phosphorylceramide C (C26) [Golgi] <=> mannosylinositol phosphorylceramide C (C26) [endoplasmic reticulum]

40. MIPC transport
   mannosylinositol phosphorylceramide D (C26) [Golgi] <=> mannosylinositol phosphorylceramide D (C26) [endoplasmic reticulum]

41. UDP-N-acetylglucosamine transporter YEA4
   UDP-N-acetyl-alpha-D-glucosamine [endoplasmic reticulum] <=> UDP-N-acetyl-alpha-D-glucosamine [Golgi]
   Genes: YEA4 [YEL004W]
   Note: added after new annotation (PR #142)